544645.0 (lanl/friendlyNets): Reactions with no subsystem (part 2 of 2)
Organism: Butyricimonas virosa
252 reactions and 177 genes.

- Undecaprenyl-diphospho-N-acetylmuramoyl-(N-acetylglucosamine)-L-alanyl-D-glutamyl-L-lysyl-D-alanyl-D-alanine + ATP + NH3 → Undecaprenyl-diphospho-N-acetylmuramoyl-(N-acetylglucosamine)-L-alanyl-D-glutaminyl-L-lysyl-D-alanyl-D-alanine + ADP + Phosphate + H+ in the cytosol. Undecaprenyl-diphospho-N-acetylmuramoyl-(N-acetylglucosamine)- (EC 6.3.1.2), encoded by QRO48331.1.
- Carboxybiotin-carboxyl-carrier protein + Acetyl-CoA → Malonyl-CoA + Holo-[carboxylase] in the cytosol. Acetyl-CoA:carbon-dioxide ligase (ADP-forming) (EC 6.4.1.2), encoded by QRO49726.1 and QRO49726.1.
- 10-methyl-trans-undec-2-enoyl-ACP + NADH + H+ → 10-methyl-undecanoyl-ACP + NAD in the cytosol. 10-methyl-trans-undec-2-enoyl-ACP:NAD+ oxidoreductase (A-specific) (EC 1.3.1.0), encoded by QRO48622.1.
- 6-methyl-trans-hept-2-enoyl-ACP + NADH + H+ → 6-methyl-heptanoyl-ACP + NAD in the cytosol. 6-methyl-trans-hept-2-enoyl-ACP:NAD+ oxidoreductase (A-specific) (EC 1.3.1.0), encoded by QRO48622.1.
- Diglucosyl-1,2 distearoylglycerol + 24 CDPglycerol ⇌ Stearoyllipoteichoic acid (n=24), linked, unsubstituted + 24 CMP + 24 H+ in the cytosol. stearoyl-lipoteichoic acid synthesis (n=24), linked, unsubstituted (EC 2.7.8.12), encoded by QRO51364.1.
- 24 UDP-N-acetylglucosamine + Stearoyllipoteichoic acid (n=24), linked, unsubstituted ⇌ Stearoyllipoteichoic acid (n=24), linked, N-acetyl-D-glucosamine + 24 UDP in the cytosol. stearoyl-lipoteichoic acid synthesis (n=24), linked, N-acetylglucosamine substituted (EC 2.7.8.-), encoded by QRO51748.1 or QRO51959.1.
- 11-methyl-3-hydroxy-dodecanoyl-ACP ⇌ 11-methyl-trans-dodec-2-enoyl-ACP + H2O in the cytosol. 11-methyl-3-hydroxy-dodecanoyl-ACP hydro-lyase (EC 4.2.1.0), encoded by QRO50037.1.
- NADH + H+ + 11-methyl-trans-dodec-2-enoyl-ACP → 11-methyl-dodecanoyl-ACP + NAD in the cytosol. 11-methyl-trans-dodec-2-enoyl-ACP:NAD+ oxidoreductase (A-specific) (EC 1.3.1.0), encoded by QRO48622.1.
- H+ + dATP + GMP ⇌ GDP + dADP in the cytosol. guanylate kinase (GMP:dATP), encoded by QRO50413.1.
- → RNA transcription in the cytosol. RNA transcription, encoded by (QRO51167.1 or QRO51168.1) and QRO51889.1 and QRO51897.1 and (QRO51625.1 or QRO49252.1) and QRO50155.1 and (QRO51167.1 or QRO51168.1) and QRO50040.1 and QRO49233.1.
- (R)-3-hydroxy-cis-dodec-5-enoyl-[acyl-carrier protein] ⇌ trans-3-cis-5-dodecenoyl-[acyl-carrier protein] + H2O in the cytosol. 3-hydroxyacyl-[acyl-carrier-protein] dehydratase (n-C12:1) (EC 4.2.1.61), encoded by QRO50037.1.
- two linked disacharide pentapeptide and tetrapeptide murein units (uncrosslinked, middle of chain) + H2O ⇌ D-Alanine + two linked disacharide tetrapeptide murein units (uncrosslinked, middle of chain) in the cytosol. murein D,D-carboxypeptidase (murein5p4p) (periplasm) (EC 3.4.16.4), encoded by QRO49023.1.
- UDP-N-acetylmuramoyl-L-alanyl-D-gamma-glutamyl-meso-2,6-diaminopimelate-D-alanine + H2O ⇌ UDP-N-acetylmuramoyl-L-alanyl-D-gamma-glutamyl-meso-2-6-diaminopimelate + D-Alanine in the cytosol. UDP-N-acetylmuramoyl-L-alanyl-D-gamma-glutamyl-meso-2,6-diaminopimelate-D-alanine L,D-carboxypeptidase, encoded by QRO51316.1.
- Prenol-45n teichoic acid + 45 ATP + 45 D-Alanine → Prenol-45n teichoic acid-alanine substituted + 45 PPi + 45 AMP + 90 H+ in the cytosol. D-alanine-poly(phosphoribitol) ligase (EC 6.1.1.13), encoded by QRO50984.1.
- two disacharide linked murein units, pentapeptide crosslinked tetrapeptide (A2pm->D-ala) (middle of chain) + H2O ⇌ D-Alanine + two disacharide linked murein units, tetrapeptide corsslinked tetrapeptide (A2pm->D-ala) (middle of chain) in the cytosol. murein D,D-carboxypeptidase (murein5px4p) (periplasm) (EC 3.4.16.4), encoded by QRO49023.1.
- two disacharide linked murein units, tetrapeptide corsslinked tetrapeptide (A2pm->D-ala) (middle of chain) + H2O ⇌ two linked disacharide tetrapeptide murein units (uncrosslinked, middle of chain) in the cytosol. murein D,D-endopeptidase (murein4px4p) (periplasm), encoded by QRO49023.1.
- 1,2-didodecanoyl-sn-glycerol 3-phosphate + CTP → CDP-1,2-didodecanoylglycerol + PPi + H+ in the cytosol. CDP-diacylglycerol synthetase (n-C12:0) (EC 2.7.7.41), encoded by QRO49155.1.
- 14-methyl-3-hydroxy-hexa-decanoyl-ACP ⇌ 14-methyl-trans-hexa-dec-2-enoyl-ACP + H2O in the cytosol. 14-methyl-3-hydroxy-hexa-decanoyl-ACP hydro-lyase (EC 4.2.1.0), encoded by QRO50037.1.
- NADH + H+ + 14-methyl-trans-hexa-dec-2-enoyl-ACP → 14-methyl-hexa-decanoyl-ACP + NAD in the cytosol. 14-methyl-trans-hexa-dec-2-enoyl-ACP:NAD+ oxidoreductase (A-specific) (EC 1.3.1.0), encoded by QRO48622.1.
- Aminoacetaldehyde + H2O + NAD → NADH + Glycine + 2 H+ in the cytosol. aldehyde dehydrogenase (aminoacetaldehyde, NAD), encoded by QRO49118.1.
- Ala-Leu + H2O → L-Leucine + L-Alanine in the cytosol. aminopeptidase (EC 3.4.13.18), encoded by QRO50388.1 or QRO50161.1 or QRO49383.1.
- Diglucosyl-1,2 diisotetradecanoylglycerol + 24 CDPglycerol ⇌ Isotetradecanoyllipoteichoic acid (n=24), linked, unsubstituted + 24 CMP + 24 H+ in the cytosol. isotetradecanoyl-lipoteichoic acid synthesis (n=24), linked, unsubstituted (EC 2.7.8.12), encoded by QRO51364.1.
- 24 UDP-N-acetylglucosamine + Isotetradecanoyllipoteichoic acid (n=24), linked, unsubstituted ⇌ Isotetradecanoyllipoteichoic acid (n=24), linked, N-acetyl-D-glucosamine + 24 UDP in the cytosol. isotetradecanoyl-lipoteichoic acid synthesis (n=24), linked, N-acetylglucosamine substituted (EC 2.7.8.-), encoded by QRO51748.1 or QRO51959.1.
- 15-methyl-3-hydroxy-hexa-decanoyl-ACP ⇌ H2O + 15-methyl-trans-hexa-dec-2-enoyl-ACP in the cytosol. 15-methyl-3-hydroxy-hexa-decanoyl-ACP hydro-lyase (EC 4.2.1.0), encoded by QRO50037.1.
- 15-methyl-trans-hexa-dec-2-enoyl-ACP + NADH + H+ → 15-methyl-hexa-decanoyl-ACP + NAD in the cytosol. 15-methyl-trans-hexa-dec-2-enoyl-ACP:NAD+ oxidoreductase (A-specific) (EC 1.3.1.0), encoded by QRO48622.1.
- fa12 + ATP + CoA → fa12coa + PPi + AMP in the cytosol. FACOAL170(anteiso) (EC 6.2.1.3), encoded by QRO52104.1 or QRO49338.1 or QRO49340.1 or QRO51731.1.
- → Protein biosynthesis in the cytosol. Protein biosynthesis, encoded by (QRO51043.1 and QRO51429.1 and QRO51317.1 and QRO48861.1 and QRO48686.1 and QRO51009.1 and QRO51165.1 and QRO50179.1 and QRO48465.1 and QRO50164.1 and QRO50166.1 and QRO50569.1 and QRO51157.1 and QRO50169.1 and QRO48455.1 and QRO48452.1 and QRO50158.1 and QRO50568.1 and QRO50949.1 and QRO50175.1 and QRO50392.1 and QRO48454.1 and QRO50178.1 and QRO50183.1 and QRO50567.1 and QRO50182.1 and QRO51031.1 and QRO50951.1 and QRO48283.1 and QRO50172.1 and QRO51624.1 and QRO48685.1 and QRO49775.1 and QRO50180.1 and QRO50170.1 and QRO50358.1 and QRO50163.1 and QRO51148.1 and QRO50181.1 and QRO50520.1 and QRO48887.1 and QRO51035.1 and QRO50176.1 and QRO48360.1 and QRO50149.1 and QRO50173.1 and QRO50342.1 and QRO51164.1 and QRO50167.1 and QRO50563.1 and QRO50168.1 and QRO52006.1 and QRO50159.1 and QRO50185.1 and QRO48914.1 and QRO51688.1 and QRO50165.1 and QRO50154.1 and QRO50156.1 and QRO50591.1 and QRO49889.1 and QRO48888.1 and QRO50186.1 and QRO50462.1 and QRO50157.1 and QRO50177.1 and QRO48464.1 and QRO50174.1 and QRO48466.1 and QRO50171.1) or QRO48292.1 or QRO51354.1 or QRO51163.1 or QRO51166.1.
- GDP-L-rhamnose + NADP ⇌ GDP-4-oxo-L-rhamnose + NADPH + H+ in the cytosol. dTDP-6-deoxy-L-mannose:NADP+ 4-oxidoreductase (EC 1.1.1.133), encoded by QRO51758.1.
- Glyoxalate + H2O + NAD ⇌ Oxalate + NADH + 2 H+ in the cytosol. aldehyde dehydrogenase (glyoxylate, NAD), encoded by QRO49118.1.
- 1,2-dihexadec-9-enoyl-sn-glycerol 3-phosphate + CTP → PPi + H+ + CDP-1,2-dihexadec-9-enoylglycerol in the cytosol. CDP-diacylglycerol synthetase (n-C16:1) (EC 2.7.7.41), encoded by QRO49155.1.
- 1,2-dianteisopentadecanoyl-sn-glycerol 3-phosphate + CTP → PPi + H+ + CDP-1,2-dianteisopentadecanoylglycerol in the cytosol. anteisopentadecanoyl-phosphatidate cytidylyltransferase (EC 2.7.7.41), encoded by QRO49155.1.
- N-Acetyl-D-glucosamine(anhydrous)N-Acetylmuramyl-tripeptide + H2O ⇌ L-alanine-D-glutamate-meso-2,6-diaminoheptanedioate + N-Acetyl-D-glucosamine(anhydrous)N-Acetylmuramic acid in the cytosol. N-Acetyl-D-glucosamine(anhydrous)N-Acetylmuramyl-tripeptide amidase, encoded by QRO51080.1 or QRO51704.1 or QRO50469.1 or QRO50428.1 or QRO49563.1 or QRO49977.1 or QRO52022.1.
- 1,6-anhydrous-N-Acetylmuramyl-tripeptide + H2O ⇌ 1,6-anhydrous-N-Acetylmuramate + L-alanine-D-glutamate-meso-2,6-diaminoheptanedioate in the cytosol. anhydrous-N-Acetylmuramyl-tripeptide amidase, encoded by QRO51080.1 or QRO51704.1 or QRO50469.1 or QRO50428.1 or QRO49563.1 or QRO49977.1 or QRO52022.1.
- 1,6-anhydrous-N-Acetylmuramyl-tetrapeptide + H2O ⇌ L-alanine-D-glutamate-meso-2,6-diaminoheptanedioate-D-alanine + 1,6-anhydrous-N-Acetylmuramate in the cytosol. anhydrous-N-Acetylmuramyl-tetrapeptide amidase, encoded by QRO51080.1 or QRO51704.1 or QRO50469.1 or QRO50428.1 or QRO49563.1 or QRO49977.1 or QRO52022.1.
- N-Acetyl-D-glucosamine(anhydrous)N-Acetylmuramyl-tetrapeptide + H2O ⇌ L-alanine-D-glutamate-meso-2,6-diaminoheptanedioate-D-alanine + N-Acetyl-D-glucosamine(anhydrous)N-Acetylmuramic acid in the cytosol. N-Acetyl-D-glucosamine(anhydrous)N-Acetylmuramyl-tetrapeptide amidase, encoded by QRO51080.1 or QRO51704.1 or QRO50469.1 or QRO50428.1 or QRO49563.1 or QRO49977.1 or QRO52022.1.
- 2-Acyl-sn-glycero-3-phosphoglycerol tetradec-7-enoyl + H2O → H+ + Glycerophosphoglycerol + tetradecenoate in the cytosol. Lysophospholipase L2 (2-acylglycerophosphoglycerol, n-C14:1) (EC 3.1.1.5), encoded by QRO49210.1.
- NADH + H2O2 + H+ → 2 H2O + NAD in the cytosol. NADH:hydrogen-peroxide oxidoreductase (EC 1.11.1.1), encoded by QRO49894.1 or QRO49893.1.
- D-Fructose + ATP → ADP + H+ + D-fructose-6-phosphate in the cytosol. ATP:D-fructose 6-phosphotransferase (EC 2.7.1.1, 2.7.1.4), encoded by QRO51953.1.
- D-mannose-6-phosphate ⇌ D-fructose-6-phosphate in the cytosol. D-mannose-6-phosphate aldose-ketose-isomerase (EC 5.3.1.8), encoded by QRO49796.1.
- D-glucose-6-phosphate ⇌ D-fructose-6-phosphate in the cytosol. D-glucose-6-phosphate aldose-ketose-isomerase (EC 5.3.1.9), encoded by QRO48937.1.
- 1,2-dianteisoheptadecanoyl-sn-glycerol 3-phosphate + CTP → PPi + H+ + CDP-1,2-dianteisoheptadecanoylglycerol in the cytosol. anteisoheptadecanoyl-phosphatidate cytidylyltransferase (EC 2.7.7.41), encoded by QRO49155.1.
- R-3-Hydroxyoctadecanoyl-acyl-carrierprotein- ⇌ trans-octadec-2-enoyl-[acyl-carrier protein] + H2O in the cytosol. 3-hydroxyacyl-[acyl-carrier-protein] dehydratase (n-C18:0) (EC 4.2.1.61), encoded by QRO50037.1.
- NADH + H+ + trans-octadec-2-enoyl-[acyl-carrier protein] ⇌ Octadecanoyl-ACP + NAD in the cytosol. enoyl-[acyl-carrier-protein] reductase (NADH) (n-C18:0) (EC 1.3.1.9), encoded by QRO48622.1.
- 45 UDP-N-acetyl-D-galactosamine + 45 UDPglucuronate ⇌ teichuronic acid (GlcA + GalNac, 45 repeating unit) + 45 UDP + 45 UMP in the cytosol. teichuronic acid (n=45), unlinked, GalNAc-GlcA repeated, encoded by QRO51773.1.
- 10-methyl-3-hydroxy-dodecanoyl-ACP ⇌ 10-methyl-trans-dodec-2-enoyl-ACP + H2O in the cytosol. 10-methyl-3-hydroxy-dodecanoyl-ACP hydro-lyase (EC 4.2.1.0), encoded by QRO50037.1.
- NADH + H+ + 10-methyl-trans-dodec-2-enoyl-ACP → 10-methyl-dodecanoyl-ACP + NAD in the cytosol. 10-methyl-trans-dodec-2-enoyl-ACP:NAD+ oxidoreductase (A-specific) (EC 1.3.1.0), encoded by QRO48622.1.
- hexadecanoyl-acp + Malonyl-acyl-carrierprotein- → CO2 + ACP + 3-Oxooctodecanoyl-ACP in the cytosol. 3-Oxooctodecanoyl-ACP:malonyl-[acyl-carrier-protein] C-acyltransferase (decarboxylating) (EC 2.3.1.0), encoded by QRO50734.1.
- 3-Oxooctodecanoyl-ACP + NADPH + H+ ⇌ 3-Hydroxyoctodecanoyl-ACP + NADP in the cytosol. 3-Hydroxyoctodecanoyl-ACP:NADP+ oxidoreductase (EC 1.1.1.0), encoded by QRO48777.1.
- 3-Hydroxyoctodecanoyl-ACP ⇌ trans-Octodec-2-enoyl-ACP + H2O in the cytosol. trans-Octodec-2-enoyl-ACP hydro-lyase (EC 4.2.1.0), encoded by QRO50037.1.
- Diglucosyl-1,2 dianteisopentadecanoylglycerol + 24 CDPglycerol ⇌ 24 CMP + 24 H+ + Anteisopentadecanoyllipoteichoic acid (n=24), linked, unsubstituted in the cytosol. anteisopentadecanoyl-lipoteichoic acid synthesis (n=24), linked, unsubstituted (EC 2.7.8.12), encoded by QRO51364.1.
- Anteisopentadecanoyllipoteichoic acid (n=24), linked, unsubstituted + 24 UDP-N-acetylglucosamine ⇌ Anteisopentadecanoyllipoteichoic acid (n=24), linked, N-acetyl-D-glucosamine + 24 UDP in the cytosol. anteisopentadecanoyl-lipoteichoic acid synthesis (n=24), linked, N-acetylglucosamine substituted (EC 2.7.8.-), encoded by QRO51748.1 or QRO51959.1.
- Diglucosyl-1,2 dianteisoheptadecanoylglycerol + 24 CDPglycerol ⇌ Anteisoheptadecanoyllipoteichoic acid (n=24), linked, unsubstituted + 24 CMP + 24 H+ in the cytosol. anteisoheptadecanoyl-lipoteichoic acid synthesis (n=24), linked, unsubstituted (EC 2.7.8.12), encoded by QRO51364.1.
- 2-Acyl-sn-glycero-3-phosphoethanolamine tetradec-7-enoyl + H2O → H+ + Glycerophosphoethanolamine + tetradecenoate in the cytosol. Lysophospholipase L2 (2-acylglycerophosphoethanolamine, n-C14:1) (EC 3.1.1.5), encoded by QRO49210.1.
- fa1 + ATP + CoA → fa1coa + PPi + AMP in the cytosol. FACOAL140(ISO) (EC 6.2.1.3), encoded by QRO52104.1 or QRO49338.1 or QRO49340.1 or QRO51731.1.
- 1,2-dioctadec-11-enoyl-sn-glycerol 3-phosphate + CTP → CDP-1,2-dioctadec-11-enoylglycerol + PPi + H+ in the cytosol. CDP-diacylglycerol synthetase (n-C18:1) (EC 2.7.7.41), encoded by QRO49155.1.
- 1,2-dihexadecanoyl-sn-glycerol 3-phosphate + CTP → CDP-1,2-dihexadecanoylglycerol + PPi + H+ in the cytosol. CDP-diacylglycerol synthetase (n-C16:0) (EC 2.7.7.41), encoded by QRO49155.1.
- 9-methyl-trans-dec-2-enoyl-ACP + NADH + H+ → 9-methyl-decanoyl-ACP + NAD in the cytosol. 9-methyl-trans-dec-2-enoyl-ACP:NAD+ oxidoreductase (A-specific) (EC 1.3.1.0), encoded by QRO48622.1.
- 4-methyl-trans-pent-2-enoyl-ACP + NADH + H+ → 4-methyl-pentanoyl-ACP + NAD in the cytosol. 4-methyl-trans-pent-2-enoyl-ACP:NAD+ oxidoreductase (A-specific) (EC 1.3.1.0), encoded by QRO48622.1.
- 12-methyl-trans-tridec-2-enoyl-ACP + NADH + H+ → 12-methyl-tridecanoyl-ACP + NAD in the cytosol. 12-methyl-trans-tridec-2-enoyl-ACP:NAD+ oxidoreductase (A-specific) (EC 1.3.1.0), encoded by QRO48622.1.
- fa11 + ATP + CoA → fa11coa + PPi + AMP in the cytosol. FACOAL170(ISO) (EC 6.2.1.3), encoded by QRO52104.1 or QRO49338.1 or QRO49340.1 or QRO51731.1.
- Diglucosyl-1,2 diisopentadecanoylglycerol + 24 CDPglycerol ⇌ 24 CMP + 24 H+ + Isopentadecanoyllipoteichoic acid (n=24), linked, unsubstituted in the cytosol. isopentadecanoyl-lipoteichoic acid synthesis (n=24), linked, unsubstituted (EC 2.7.8.12), encoded by QRO51364.1.
- Isopentadecanoyllipoteichoic acid (n=24), linked, unsubstituted + 24 UDP-N-acetylglucosamine ⇌ Isopentadecanoyllipoteichoic acid (n=24), linked, N-acetyl-D-glucosamine + 24 UDP in the cytosol. isopentadecanoyl-lipoteichoic acid synthesis (n=24), linked, N-acetylglucosamine substituted (EC 2.7.8.-), encoded by QRO51748.1 or QRO51959.1.
- H2O + H+ + L-2-Lysophosphatidylethanolamine → Glycerophosphoethanolamine + ocdca in the cytosol. Lysophospholipase L1 (2-acylglycerophosphoethanolamine, n-C18:0) (periplasm) (EC 3.1.1.5), encoded by QRO49210.1.
- 4-methyl-3-hydroxy-hexanoyl-ACP ⇌ 4-methyl-trans-hex-2-enoyl-ACP + H2O in the cytosol. 4-methyl-3-hydroxy-hexanoyl-ACP hydro-lyase (EC 4.2.1.0), encoded by QRO50037.1.
- NADH + H+ + 4-methyl-trans-hex-2-enoyl-ACP → 4-methyl-hexanoyl-ACP + NAD in the cytosol. 4-methyl-trans-hex-2-enoyl-ACP:NAD+ oxidoreductase (A-specific) (EC 1.3.1.0), encoded by QRO48622.1.
- fa3 + ATP + CoA → fa3coa + PPi + AMP in the cytosol. FACOAL150(ISO) (EC 6.2.1.3), encoded by QRO52104.1 or QRO49338.1 or QRO49340.1 or QRO51731.1.
- 1,2-diisopentadecanoyl-sn-glycerol 3-phosphate + CTP → PPi + H+ + CDP-1,2-diisopentadecanoylglycerol in the cytosol. isopentadecanoyl-phosphatidate cytidylyltransferase (EC 2.7.7.41), encoded by QRO49155.1.
- Dihydrolipoamide + NAD ⇌ Lipoamide + NADH + H+ in the cytosol. Dihydrolipoamide:NAD+ oxidoreductase (EC 1.8.1.4), encoded by QRO49804.1.
- 2-tetradec-7-enoyl-sn-glycerol 3-phosphate + H2O → 2 H+ + Glycerol-3-phosphate + tetradecenoate in the cytosol. Lysophospholipase L2 (2-acylglycerophosphotidate, n-C14:1) (EC 3.1.1.5), encoded by QRO49210.1.
- three disacharide linked murein units (tetrapeptide crosslinked tetrapeptide (A2pm->D-ala) & tetrapeptide corsslinked tetrapeptide (A2pm->D-ala)) (middle of chain) + H2O ⇌ three disacharide linked murein units (tetrapeptide crosslinked tetrapeptide (A2pm->D-ala), one uncrosslinked tetrapaptide) (middle of chain) in the cytosol. murein D,D-endopeptidase (murein4px4px4p) (periplasm), encoded by QRO49023.1.
- 8-methyl-trans-non-2-enoyl-ACP + NADH + H+ → 8-methyl-nonanoyl-ACP + NAD in the cytosol. 8-methyl-trans-non-2-enoyl-ACP:NAD+ oxidoreductase (A-specific) (EC 1.3.1.0), encoded by QRO48622.1.
- Diglucosyl-1,2 dimyristoylglycerol + 24 CDPglycerol ⇌ Myristoyllipoteichoic acid (n=24), linked, unsubstituted + 24 CMP + 24 H+ in the cytosol. myristoyl-lipoteichoic acid synthesis (n=24), linked, unsubstituted (EC 2.7.8.12), encoded by QRO51364.1.
- 24 UDP-N-acetylglucosamine + Myristoyllipoteichoic acid (n=24), linked, unsubstituted ⇌ Myristoyllipoteichoic acid (n=24), linked, N-acetyl-D-glucosamine + 24 UDP in the cytosol. myristoyl-lipoteichoic acid synthesis (n=24), linked, N-acetylglucosamine substituted (EC 2.7.8.-), encoded by QRO51748.1 or QRO51959.1.
- ATP + NH3 + Undecaprenyl-diphospho-N-acetylmuramoyl--N-acetylglucosamine-L-ala-D-glu-meso-2-6-diaminopimeloyl-D-ala-D-ala → Undecaprenyl-diphospho-N-acetylmuramoyl-(N-acetylglucosamine)-L-alanyl-D-glutaminyl-meso-2,6-diaminopimeloyl-D-alanyl-D-alanine + ADP + Phosphate + H+ in the cytosol. Undecaprenyl-diphospho-N-acetylmuramoyl-(N-acetylglucosamine)- (EC 6.3.1.2), encoded by QRO48331.1.
- Glycogen + Phosphate ⇌ glycogen(n-1) + Glucose-1-phosphate in the cytosol. 1,4-alpha-glucan-branching enzyme, encoded by QRO49259.1.
- Maltopentaose + Phosphate ⇌ Glucose-1-phosphate + Maltotetraose in the cytosol. Maltodextrin phosphorylase (maltopentaose), encoded by QRO49259.1.
- Maltohexaose + Phosphate ⇌ Glucose-1-phosphate + Maltopentaose in the cytosol. Maltodextrin phosphorylase (maltohexaose), encoded by QRO49259.1.
- N-Acetyl-beta-D-mannosaminyl-1,4-N-acetyl-D- glucosaminyldiphosphoundecaprenol + 45 CDPglycerol ⇌ 45 CMP + 45 H+ + Prenol-45n teichoic acid in the cytosol. CDP-glycerol:poly(glycerophosphate) glycerophosphotransferase (EC 2.7.8.12), encoded by QRO51364.1 and QRO51366.1.
- (R)-3-hydroxy-cis-myristol-7-eoyl-[acyl-carrier protein] ⇌ trans-3-cis-7-myristoleoyl-[acyl-carrier protein] + H2O in the cytosol. 3-hydroxyacyl-[acyl-carrier-protein] dehydratase (n-C14:1) (EC 4.2.1.61), encoded by QRO50037.1.
- Diglucosyl-1,2 dipalmitoylglycerol + 24 CDPglycerol ⇌ 24 CMP + 24 H+ + Palmitoyllipoteichoic acid (n=24), linked, unsubstituted in the cytosol. palmitoyl-lipoteichoic acid synthesis (n=24), linked, unsubstituted (EC 2.7.8.12), encoded by QRO51364.1.
- Palmitoyllipoteichoic acid (n=24), linked, unsubstituted + 24 UDP-N-acetylglucosamine ⇌ Palmitoyllipoteichoic acid (n=24), linked, N-acetyl-D-glucosamine + 24 UDP in the cytosol. palmitoyl-lipoteichoic acid synthesis (n=24), linked, N-acetylglucosamine substituted (EC 2.7.8.-), encoded by QRO51748.1 or QRO51959.1.
- Acetamide + H2O → NH3 + Acetate in the cytosol. Acetamide amidohydrolase (EC 3.5.1.4), encoded by QRO48468.1.
- Protein dithiol + NADP ⇌ Protein disulfide + NADPH + H+ in the cytosol. protein-dithiol:NADP+ oxidoreductase (EC 1.8.1.8), encoded by QRO52108.1 or QRO51583.1.
- Cystathionine + H2O → NH3 + Pyruvate + Homocysteine in the cytosol. Cystathionine L-homocysteine-lyase (deaminating) (EC 4.4.1.8), encoded by QRO50723.1.
- UTP + Pyruvate → UDP + Phosphoenolpyruvate + H+ in the cytosol. UTP:pyruvate 2-O-phosphotransferase (EC 2.7.1.40), encoded by QRO51800.1.
- Reducedferredoxin + CO2 + Acetyl-CoA + H+ ⇌ Oxidizedferredoxin + CoA + Pyruvate in the cytosol. pyruvate ferredoxin oxidoreductase (EC 1.2.7.1), encoded by QRO49639.1.
- Pyruvate + CTP → Phosphoenolpyruvate + H+ + CDP in the cytosol. CTP:pyruvate 2-O-phosphotransferase (EC 2.7.1.40), encoded by QRO51800.1.
- Indolepyruvate + CoA + Oxidizedferredoxin ⇌ S-2-(Indol-3-yl)acetyl-CoA + CO2 + Reducedferredoxin in the cytosol. 3-(indol-3-yl)pyruvate:ferredoxin oxidoreductase (decarboxylating,CoA-indole-acetylating) (EC 1.2.7.8), encoded by QRO51468.1 or QRO51467.1.
- H2O + NAD + AIR ⇌ NADH + 2 Formate + 4 H+ + 4-Amino-5-phosphomethyl-2-methylpyrimidine in the cytosol. 4-amino-2-methyl-5-phosphomethylpyrimidine synthetase, encoded by QRO48931.1.
- S-Adenosyl-L-methionine + 2 H+ + Cobalt-precorrin 2 ⇌ S-Adenosyl-homocysteine + Cobalt-precorrin 3 in the cytosol. Cobalt-precorrin-2 C(20)-methyltransferase (EC 2.1.1.151), encoded by QRO50968.1.
- 1,2-diisoheptadecanoyl-sn-glycerol 3-phosphate + CTP → PPi + H+ + CDP-1,2-diisoheptadecanoylglycerol in the cytosol. isoheptadecanoyl-phosphatidate cytidylyltransferase (EC 2.7.7.41), encoded by QRO49155.1.
- 1,2-ditetradecanoyl-sn-glycerol 3-phosphate + CTP → PPi + H+ + CDP-1,2-ditetradecanoylglycerol in the cytosol. CDP-diacylglycerol synthetase (n-C14:0) (EC 2.7.7.41), encoded by QRO49155.1.
- H2O + TTP → dTMP + PPi + 2 H+ in the cytosol. Nucleoside triphosphate pyrophosphorylase (dttp) (EC 3.6.1.-), encoded by QRO49300.1.
- NAD + 4-(Phosphonooxy)-threonine → 3-Amino-2-oxopropyl phosphate + NADH + CO2 in the cytosol. 4-(phosphonooxy)threonine:NAD oxidoreductase (EC 1.1.1.262), encoded by QRO51696.1.
- Reduced-Flavoproteins + 2 Cbi(II) + 2 ATP ⇌ Oxidized-Flavoproteins + 3 H+ + 2 Triphosphate + 2 Adenosyl cobinamide in the cytosol. rxn42230_c0 (EC 2.5.1.17), encoded by QRO50990.1 or QRO50990.1 or QRO51244.1.
- AMP + Triphosphate ⇌ ADP + PPi in the cytosol. adenylate kinase (Inorganic triphosphate), encoded by QRO48597.1.
- 5-Hydroxyisourate + H2O → CO2 + H+ + (R)-Allantoin in the cytosol. rxn04132, no gene assigned.
- H2O + 5-Hydroxyisourate → Allantoin + CO2 + H+ in the cytosol. rxn04133, no gene assigned.
- NH3 + Glyoxalate → H2O + Iminoglycine in the cytosol. RXN-13329, no gene assigned.
- all-trans-Heptaprenyl diphosphate + Isopentenyldiphosphate → PPi + H+ + Farnesylfarnesylgeraniol in the cytosol. rxn12008 (EC 2.5.1.-), no gene assigned.
- ATP + heptosyl-heptosyl-kdo2-lipidA → phospho-heptosyl-heptosyl-kdo2-lipidA + ADP + 4 H+ in the cytosol. LPS heptose kinase I (LPS core synthesis), no gene assigned.
- ADP-L-glycero-D-manno-heptose + phospho-heptosyl-heptosyl-kdo2-lipidA → ADP + heptosyl-phospho-heptosyl-heptosyl-kdo2-lipidA in the cytosol. heptosyltransferase III (LPS core synthesis), no gene assigned.
- heptosyl-phospho-heptosyl-heptosyl-kdo2-lipidA + ATP → phospho-heptosyl-phospho-heptosyl-heptosyl-kdo2-lipidA + ADP + H+ in the cytosol. LPS heptose kinase II (LPS core synthesis), no gene assigned.
- CMP-KDO + phospho-heptosyl-phospho-heptosyl-heptosyl-kdo2-lipidA → CMP + H+ + kdo-phospho-heptosyl-phospho-heptosyl-heptosyl-kdo2-lipidA in the cytosol. 3-deoxy-D-manno-octulosonic acid transferase III (LPS core biosynthesis), no gene assigned.
- kdo-phospho-heptosyl-phospho-heptosyl-heptosyl-kdo2-lipidA + 4 H+ + dTDP-rhamnose → inner core oligosaccharide lipid A + dTDP in the cytosol. rhamnosyltransferase I (LPS core biosynthesis), no gene assigned.
- UDP-glucose + inner core oligosaccharide lipid A → UDP + 4 H+ + glucosyl-inner core oligosaccharide lipid A in the cytosol. glucosyltransferase I (LPS core synthesis), no gene assigned.
- glucosyl-inner core oligosaccharide lipid A + UDP-glucose → galactosyl-glucosyl-inner core oligosaccharide lipid A + UDP in the cytosol. galactosyltransferase I (LPS core synthesis), no gene assigned.
- UDP-glucose + galactosyl-glucosyl-inner core oligosaccharide lipid A → UDP + glucosyl-galactosyl-glucosyl-inner core oligosaccharide lipid A in the cytosol. glucosyltransferase II (LPS core synthesis), no gene assigned.
- glucosyl-galactosyl-glucosyl-inner core oligosaccharide lipid A + UDP-glucose → UDP + glucosyl-glucosyl-galactosyl-glucosyl-inner core oligosaccharide lipid A in the cytosol. glucosyltransferase III (LPS core synthesis), no gene assigned.
- glucosyl-glucosyl-galactosyl-glucosyl-inner core oligosaccharide lipid A + ADP-L-glycero-D-manno-heptose → ADP + core oligosaccharide lipid A in the cytosol. heptosyltransferase IV (LPS core synthesis), no gene assigned.
- 1,2-Diacyl-sn-glycerol dioctadecanoyl + ATP → ADP + 1,2-dioctadecanoyl-sn-glycerol 3-phosphate in the cytosol. diacylglycerol kinase (n-C18:0) (EC 2.7.1.107), no gene assigned.
- CTP + 1,2-dioctadecanoyl-sn-glycerol 3-phosphate → CDP-1,2-dioctadecanoylglycerol + PPi + H+ in the cytosol. CDP-diacylglycerol synthetase (n-C18:0) (EC 2.7.7.41), encoded by QRO49155.1.
- H2O + Adenosine 3-5-bisphosphate → Phosphate + AMP in the cytosol. Adenosine 3',5'-bisphosphate 3'-phosphohydrolase (EC 3.1.3.7), no gene assigned.
- 5-Amino-6--5-phosphoribitylaminouracil + 4--1-D-Ribitylamino-5-aminouracil → Phosphate + 2 6-7-Dimethyl-8--1-D-ribityllumazine in the cytosol. riboflavin synthase alpha chain, no gene assigned.
- NADPH + H+ + 3-Oxohexanoyl-[acp] → 3-hydroxyhexanoyl-acp + NADP in the cytosol. 3-oxoacyl-[acyl-carrier-protein] reductase, no gene assigned.
- 3-hydroxyhexanoyl-acp → H2O + (2E)-Hexenoyl-[acp] in the cytosol. 3-hydroxyacyl-[acyl-carrier-protein] dehydrase, no gene assigned.
- NADPH + H+ + 3-oxotetradecanoyl-acp → 3-hydroxytetradecanoyl-acp + NADP in the cytosol. 3-oxoacyl-[acyl-carrier-protein] reductase, no gene assigned.
- 3-hydroxytetradecanoyl-acp → H2O + (2E)-Tetradecenoyl-[acp] in the cytosol. 3-hydroxyacyl-[acyl-carrier-protein] dehydrase, no gene assigned.
- NADPH + H+ + 3-oxodecanoyl-acp → NADP + 3-hydroxydecanoyl-acp in the cytosol. 3-oxoacyl-[acyl-carrier-protein] reductase, no gene assigned.
- 3-hydroxydecanoyl-acp → H2O + (2E)-Decenoyl-[acp] in the cytosol. 3-hydroxyacyl-[acyl-carrier-protein] dehydrase, no gene assigned.
- NAD + Glycolaldehyde → NADH + Glycolate in the cytosol. GLYCOLALD-DEHYDROG-RXN, no gene assigned.
- H2O + AIR → 2 Formate + 4 H+ + 4-Amino-5-phosphomethyl-2-methylpyrimidine in the cytosol. 4-amino-2-methyl-5-phosphomethylpyrimidine synthetase, no gene assigned.
- 2-Demethylmenaquinone 8 + NADH + H+ → NAD + 2-Demethylmenaquinol 8 in the cytosol. quinone reductase (EC 1.6.5.2, 1.6.5.3), encoded by QRO49047.1.
- Fumarate + 2-Demethylmenaquinol 8 → Succinate + 2-Demethylmenaquinone 8 in the cytosol. fumarate reductase (EC 1.3.99.1), no gene assigned.